tRNA charging in an organism or community that the file does not name
Subsystem of Negativibacillus_faecipullorum_corn_gapFilled_adapted (ParkinsonLab/Chicken_microbiome), a genome-scale metabolic model of an organism or community that the file does not name. It holds 3 reactions and 4 genes.

1. L-Isoleucine:tRNA(Ile) ligase (AMP-forming), EC 6.1.1.5
   ATP + L-Isoleucine + tRNA(Ile) => PPi + H+ + AMP + L-Isoleucyl-tRNA(Ile)  (cytosol)
   Genes: k141_617_2_1147

2. L-Proline:tRNA(Pro) ligase (AMP-forming), EC 6.1.1.15
   ATP + L-Proline + tRNA(Pro) <=> PPi + 2 H+ + AMP + L-Prolyl-tRNA(Pro)  (cytosol)
   Genes: k141_393_1579_344

3. L-Tryptophan -tRNA(Trp) ligase (AMP-forming), EC 6.1.1.2
   ATP + L-Tryptophan + tRNA(Trp) => PPi + H+ + AMP + L-Tryptophanyl-tRNA(Trp)  (cytosol)
   Genes: k141_1045_731_1741 or k141_1335_1702_722